One subsystem of AGORA2 Escherichia coli 95 0183, a genome-scale metabolic model of Escherichia coli 95 0183, version 2.01: 8 reactions and 13 genes.

reaction | equation | compartment | EC | gene rule | PMID
2-Dehydro-3-deoxy-L-arabinonate hydro-lyase | 2-Dehydro-3-deoxy-L-pentonate -> 2,5-Dioxopentanoate + Water | cytosol | 4.2.1.43 | WP_000048190.1 or EC950183_RS12390 or EC950183_RS12300 or WP_000169624.1 | -
L-ascorbate 6-phosphate lactonase | L-ascorbate-6-phosphate + Water -> 3-keto-L-gulonate-6-phosphate + proton | cytosol | 3.1.1.- | EC950183_RS00790 | -
galactarate dehydratase | D-Galactarate -> 5-Dehydro-4-deoxy-D-glucarate + Water | cytosol | 4.2.1.42 | EC950183_RS06780 or (WP_001226597.1 or EC950183_RS03170) | -
5-dehydro-4-deoxyglucarate aldolase | 5-Dehydro-4-deoxy-D-glucarate -> 2-Hydroxy-3-oxopropanoate + Pyruvate | cytosol | 4.1.2.20 | EC950183_RS06790 | -
2-dehydro-3-deoxyglucarate aldolase (EC 4.1.2.20) | 2-Hydroxy-3-oxopropanoate + Pyruvate <-> 2-Dehydro-3-deoxy-D-glucarate | cytosol | 4.1.2.20 | EC950183_RS06790 | -
glucarate dehydratase | D-glucarate(2-) -> 5-Dehydro-4-deoxy-D-glucarate + Water | cytosol | 4.2.1.40 | WP_000098255.1 or WP_000250627.1 or EC950183_RS08465 | -
D-glucarate hydro-lyase | D-glucarate(2-) -> 2-Dehydro-3-deoxy-D-glucarate + Water | cytosol | 4.2.1.40 | WP_000098255.1 or WP_000250627.1 or EC950183_RS08465 | -
L-Gulono-1,4-lactone lactonohydrolase | L-gulono-1,4-lactone + Water <-> L-gulonate + proton | cytosol | - | WP_000635546.1 | -

Genes: WP_000048190.1, EC950183_RS12390, EC950183_RS12300, WP_000169624.1, EC950183_RS06790, EC950183_RS00790, EC950183_RS06780, WP_001226597.1, EC950183_RS03170, WP_000098255.1, WP_000250627.1, EC950183_RS08465, WP_000635546.1

Subsystem: Ascorbate and aldarate metabolism